AGORA2 Staphylococcus aureus M0622: Glyoxylate and dicarboxylate metabolism
Organism: Staphylococcus aureus M0622
7 reactions and 9 genes.

- Formate + NAD+ → CO2 + NADH in the cytosol. Formate Dehydrogenase (EC 1.2.1.2), encoded by U33_RS15275 or U33_RS04655 or U33_RS15135.
- CO2 + glycolaldehyde → H+ + 3-hydroxypyruvate in the cytosol. Glycoaldehyde:CO2 ligase (EC 4.1.1.40), no gene assigned.
- Oxidized ferredoxin + 2 L-glutamate ⇌ 2-Oxoglutarate + Reduced ferredoxin + L-glutamine in the cytosol. glu-L[c]:ferredoxin oxidoreductase (transaminating) (EC 1.4.7.1), encoded by U33_RS16015.
- glyoxylate + H2O + NAD+ → 2 H+ + NADH + oxalate(2-) in the cytosol. Glyoxylate Oxidase, encoded by U33_RS13485 or U33_RS14365.
- glyoxylate + H+ + NADH → glycolate + NAD+ in the cytosol. Glycolate dehydrogenase (NAD) (EC 1.1.1.26), encoded by (U33_RS15250 or U33_RS08150) and (U33_RS08150 or U33_RS15250).
- glyoxylate + H+ + NADPH → glycolate + NADP+ in the cytosol. Glycolate Dehydrogenase (NADP) (EC 1.1.1.79), encoded by (U33_RS08150 or U33_RS15250) and (U33_RS08150 or U33_RS15250).
- 2-phosphonatoglycolate(3-) + H2O → glycolate + phosphate in the cytosol. Phosphoglycolate Phosphatase (EC 3.1.3.18), encoded by U33_RS15330.